# Valine, leucine and isoleucine degradation - Candidatus Karelsulcia muelleri SMDSEM
KEGG pathway sms00280
Organism: Candidatus Karelsulcia muelleri SMDSEM (Prokaryotes > Bacteria > Bacteroidota > Karelsulcia)
Genes are placed on KEGG's reference pathway by orthology. The organism may not use every step.
Class: Metabolism > Amino acid metabolism

Reactions
L-Leucine <=> 4-Methyl-2-oxopentanoate. L-Leucine + 2-Oxoglutarate <=> 4-Methyl-2-oxopentanoate + L-Glutamate (R01090, EC 2.6.1.42). Catalysed by branched-chain amino acid aminotransferase: ilvE (SMDSEM_103).
Enzyme N6-(dihydrolipoyl)lysine => Enzyme N6-(lipoyl)lysine. Enzyme N6-(dihydrolipoyl)lysine + NAD+ <=> Enzyme N6-(lipoyl)lysine + NADH + H+ (R07618, EC 1.8.1.4). Catalysed by dihydrolipoyl dehydrogenase: lpdA (SMDSEM_108), lpdA (SMDSEM_186).
L-Valine <=> 3-Methyl-2-oxobutanoic acid. L-Valine + 2-Oxoglutarate <=> 3-Methyl-2-oxobutanoic acid + L-Glutamate (R01214, EC 2.6.1.42). Catalysed by branched-chain amino acid aminotransferase: ilvE.
L-Isoleucine <=> (S)-3-Methyl-2-oxopentanoic acid. L-Isoleucine + 2-Oxoglutarate <=> (S)-3-Methyl-2-oxopentanoic acid + L-Glutamate (R02199, EC 2.6.1.42). Catalysed by branched-chain amino acid aminotransferase: ilvE.
